Transport, extracellular in an organism or community that the file does not name
Subsystem of MegaModel for ASV00170 from 3 GCFs (ModelSEED/ProjectNotebooks), a genome-scale metabolic model of an organism or community that the file does not name. It holds 84 reactions and 98 genes.
The model file names no subsystems; reactions are grouped by the subsystem or pathway that their identifiers have in BiGG, VMH, KEGG or MetaCyc, so a group may be only a fragment of its pathway.

- 1,2-Diacyl-sn-glycerol (dioctadecanoyl, n-C18:0) [extracellular space] -> 1,2-Diacyl-sn-glycerol (dioctadecanoyl, n-C18:0) [cytosol]. 1,2 diacylglycerol transport (extracellular to cytoplasm, n-C18:0), no gene assigned.
- meso-2,6-Diaminoheptanedioate [extracellular space] + proton [extracellular space] <-> meso-2,6-Diaminoheptanedioate [cytosol] + proton [cytosol]. meso-2,6-Diaminoheptanedioate transport via proton symport, reversible, no gene assigned.
- Acetaldehyde [extracellular space] <-> Acetaldehyde [cytosol]. Acetaldehyde Reversible Transport, no gene assigned. MetaNetX MNXR95212.
- Acetate [extracellular space] <-> Acetate [cytosol]. acetate transporter, no gene assigned.
- Adenosine [extracellular space] + proton [extracellular space] <-> Adenosine [cytosol] + proton [cytosol]. Adenosine Transport Cnt3, encoded by Paraclostridium_bifermentans_WYM__.RAST.CDS.2217 or Paraclostridium_bifermentans_WYM__.RAST.CDS.3270. MetaNetX MNXR491.
- L-alanyl-L-aspartate [extracellular space] + ATP [cytosol] + Water [cytosol] -> ADP [cytosol] + L-alanyl-L-aspartate [cytosol] + proton [cytosol] + hydrogenphosphate [cytosol]. L-alanyl-L-aspartate transport via ABC system, encoded by Paraclostridium_bifermentans_WYM__.RAST.CDS.3027 or Paraclostridium_bifermentans_WYM__.RAST.CDS.2009 or Paraclostridium_bifermentans_WYM__.RAST.CDS.2011 or Paraclostridium_bifermentans_WYM__.RAST.CDS.3029 or Paraclostridium_bifermentans_WYM__.RAST.CDS.2010 or Paraclostridium_bifermentans_WYM__.RAST.CDS.3028 or Paraclostridium_bifermentans_WYM__.RAST.CDS.3242 or Paraclostridium_bifermentans_WYM__.RAST.CDS.2725 or Paraclostridium_bifermentans_WYM__.RAST.CDS.2015 or Paraclostridium_bifermentans_WYM__.RAST.CDS.3031 or Paraclostridium_bifermentans_WYM__.RAST.CDS.2014 or Paraclostridium_bifermentans_WYM__.RAST.CDS.2154 or Paraclostridium_bifermentans_WYM__.RAST.CDS.1256. MetaNetX MNXR66728.
- L-alanyl-L-glutamine [extracellular space] + ATP [cytosol] + Water [cytosol] -> ADP [cytosol] + L-alanyl-L-glutamine [cytosol] + proton [cytosol] + hydrogenphosphate [cytosol]. L-alanyl-L-glutamine transport via ABC system, encoded by Paraclostridium_bifermentans_WYM__.RAST.CDS.3027 or Paraclostridium_bifermentans_WYM__.RAST.CDS.2009 or Paraclostridium_bifermentans_WYM__.RAST.CDS.3029 or Paraclostridium_bifermentans_WYM__.RAST.CDS.2011 or Paraclostridium_bifermentans_WYM__.RAST.CDS.3028 or Paraclostridium_bifermentans_WYM__.RAST.CDS.2010 or Paraclostridium_bifermentans_WYM__.RAST.CDS.3242 or Paraclostridium_bifermentans_WYM__.RAST.CDS.2015 or Paraclostridium_bifermentans_WYM__.RAST.CDS.3031 or Paraclostridium_bifermentans_WYM__.RAST.CDS.2725 or Paraclostridium_bifermentans_WYM__.RAST.CDS.1256 or Paraclostridium_bifermentans_WYM__.RAST.CDS.2014 or Paraclostridium_bifermentans_WYM__.RAST.CDS.2154. MetaNetX MNXR66733.
- L-alanyl-L-glutamate [extracellular space] + ATP [cytosol] + Water [cytosol] -> ADP [cytosol] + L-alanyl-L-glutamate [cytosol] + proton [cytosol] + hydrogenphosphate [cytosol]. L-alanyl-L-glutamate transport via ABC system, encoded by Paraclostridium_bifermentans_WYM__.RAST.CDS.3027 or Paraclostridium_bifermentans_WYM__.RAST.CDS.2009 or Paraclostridium_bifermentans_WYM__.RAST.CDS.3029 or Paraclostridium_bifermentans_WYM__.RAST.CDS.2011 or Paraclostridium_bifermentans_WYM__.RAST.CDS.2010 or Paraclostridium_bifermentans_WYM__.RAST.CDS.3028 or Paraclostridium_bifermentans_WYM__.RAST.CDS.3242 or Paraclostridium_bifermentans_WYM__.RAST.CDS.2154 or Paraclostridium_bifermentans_WYM__.RAST.CDS.2014 or Paraclostridium_bifermentans_WYM__.RAST.CDS.1256 or Paraclostridium_bifermentans_WYM__.RAST.CDS.2725 or Paraclostridium_bifermentans_WYM__.RAST.CDS.3031 or Paraclostridium_bifermentans_WYM__.RAST.CDS.2015. MetaNetX MNXR27782.
- L-alanylglycine [extracellular space] + ATP [cytosol] + Water [cytosol] -> ADP [cytosol] + L-alanylglycine [cytosol] + proton [cytosol] + hydrogenphosphate [cytosol]. L-alanylglycine transport via ABC system, encoded by Paraclostridium_bifermentans_WYM__.RAST.CDS.2009 or Paraclostridium_bifermentans_WYM__.RAST.CDS.3027 or Paraclostridium_bifermentans_WYM__.RAST.CDS.3029 or Paraclostridium_bifermentans_WYM__.RAST.CDS.2011 or Paraclostridium_bifermentans_WYM__.RAST.CDS.3028 or Paraclostridium_bifermentans_WYM__.RAST.CDS.2010 or Paraclostridium_bifermentans_WYM__.RAST.CDS.3242 or Paraclostridium_bifermentans_WYM__.RAST.CDS.2725 or Paraclostridium_bifermentans_WYM__.RAST.CDS.2015 or Paraclostridium_bifermentans_WYM__.RAST.CDS.3031 or Paraclostridium_bifermentans_WYM__.RAST.CDS.2014 or Paraclostridium_bifermentans_WYM__.RAST.CDS.2154 or Paraclostridium_bifermentans_WYM__.RAST.CDS.1256. MetaNetX MNXR66734.
- L-alanyl-L-histidine [extracellular space] + ATP [cytosol] + Water [cytosol] -> ADP [cytosol] + L-alanyl-L-histidine [cytosol] + proton [cytosol] + hydrogenphosphate [cytosol]. L-alanyl-L-histidine transport via ABC system, encoded by Paraclostridium_bifermentans_WYM__.RAST.CDS.2009 or Paraclostridium_bifermentans_WYM__.RAST.CDS.3027 or Paraclostridium_bifermentans_WYM__.RAST.CDS.3029 or Paraclostridium_bifermentans_WYM__.RAST.CDS.2011 or Paraclostridium_bifermentans_WYM__.RAST.CDS.2010 or Paraclostridium_bifermentans_WYM__.RAST.CDS.3028 or Paraclostridium_bifermentans_WYM__.RAST.CDS.3242 or Paraclostridium_bifermentans_WYM__.RAST.CDS.2015 or Paraclostridium_bifermentans_WYM__.RAST.CDS.3031 or Paraclostridium_bifermentans_WYM__.RAST.CDS.2725 or Paraclostridium_bifermentans_WYM__.RAST.CDS.1256 or Paraclostridium_bifermentans_WYM__.RAST.CDS.2014 or Paraclostridium_bifermentans_WYM__.RAST.CDS.2154. MetaNetX MNXR66735.
- L-alanyl-L-leucine [extracellular space] + ATP [cytosol] + Water [cytosol] -> ADP [cytosol] + L-alanyl-L-leucine [cytosol] + proton [cytosol] + hydrogenphosphate [cytosol]. L-alanyl-L-leucine transport via ABC system, encoded by Paraclostridium_bifermentans_WYM__.RAST.CDS.2009 or Paraclostridium_bifermentans_WYM__.RAST.CDS.3027 or Paraclostridium_bifermentans_WYM__.RAST.CDS.3029 or Paraclostridium_bifermentans_WYM__.RAST.CDS.2011 or Paraclostridium_bifermentans_WYM__.RAST.CDS.2010 or Paraclostridium_bifermentans_WYM__.RAST.CDS.3028 or Paraclostridium_bifermentans_WYM__.RAST.CDS.3242 or Paraclostridium_bifermentans_WYM__.RAST.CDS.2015 or Paraclostridium_bifermentans_WYM__.RAST.CDS.3031 or Paraclostridium_bifermentans_WYM__.RAST.CDS.2725 or Paraclostridium_bifermentans_WYM__.RAST.CDS.1256 or Paraclostridium_bifermentans_WYM__.RAST.CDS.2014 or Paraclostridium_bifermentans_WYM__.RAST.CDS.2154. MetaNetX MNXR66736.
- L-alanyl-L-threonine [extracellular space] + ATP [cytosol] + Water [cytosol] -> ADP [cytosol] + L-alanyl-L-threonine [cytosol] + proton [cytosol] + hydrogenphosphate [cytosol]. L-alanyl-L-threonine transport via ABC system, encoded by Paraclostridium_bifermentans_WYM__.RAST.CDS.2009 or Paraclostridium_bifermentans_WYM__.RAST.CDS.3027 or Paraclostridium_bifermentans_WYM__.RAST.CDS.2011 or Paraclostridium_bifermentans_WYM__.RAST.CDS.3029 or Paraclostridium_bifermentans_WYM__.RAST.CDS.3028 or Paraclostridium_bifermentans_WYM__.RAST.CDS.2010 or Paraclostridium_bifermentans_WYM__.RAST.CDS.3242 or Paraclostridium_bifermentans_WYM__.RAST.CDS.2725 or Paraclostridium_bifermentans_WYM__.RAST.CDS.2015 or Paraclostridium_bifermentans_WYM__.RAST.CDS.3031 or Paraclostridium_bifermentans_WYM__.RAST.CDS.2014 or Paraclostridium_bifermentans_WYM__.RAST.CDS.2154 or Paraclostridium_bifermentans_WYM__.RAST.CDS.1256. MetaNetX MNXR79909.
- L-alanine [extracellular space] + proton [extracellular space] -> L-alanine [cytosol] + proton [cytosol]. L-alanine transport in via proton symport, encoded by Paraclostridium_bifermentans_WYM__.RAST.CDS.1841.
- Sodium [extracellular space] + L-alanine [extracellular space] <-> Sodium [cytosol] + L-alanine [cytosol]. Alanine-Sodium symporter, encoded by Paraclostridium_bifermentans_WYM__.RAST.CDS.3115 or Paraclostridium_bifermentans_WYM__.RAST.CDS.3249. MetaNetX MNXR637.
- L-arginine [extracellular space] + proton [extracellular space] -> L-arginine [cytosol] + proton [cytosol]. L arginine transport in via proton symport, no gene assigned. MetaNetX MNXR786.
- L-arginine [extracellular space] + Ornithine [cytosol] <-> L-arginine [cytosol] + Ornithine [extracellular space]. Y+Lat2 Utilized Transport, encoded by Paraclostridium_bifermentans_WYM__.RAST.CDS.3206 or Paraclostridium_bifermentans_WYM__.RAST.CDS.3044 or Paraclostridium_bifermentans_WYM__.RAST.CDS.2538 or Paraclostridium_bifermentans_WYM__.RAST.CDS.2736 or Paraclostridium_bifermentans_WYM__.RAST.CDS.2406 or Paraclostridium_bifermentans_WYM__.RAST.CDS.3342. MetaNetX MNXR30738.
- arsenite [extracellular space] <-> arsenite [cytosol]. arsenite transport via diffusion, encoded by Paraclostridium_bifermentans_WYM__.RAST.CDS.2915 or Paraclostridium_bifermentans_WYM__.RAST.CDS.482. MetaNetX MNXR854.
- (R)-3-hydroxybutyrate [extracellular space] <-> (R)-3-hydroxybutyrate [cytosol]. Transport of (R)-3-hydroxybutanoate [extraorganism-cytosol](passive), encoded by Paraclostridium_bifermentans_WYM__.RAST.CDS.920. MetaNetX MNXR29431.
- Biotin [extracellular space] + ATP [cytosol] + Water [cytosol] -> Biotin [cytosol] + ADP [cytosol] + proton [cytosol] + hydrogenphosphate [cytosol]. Biotin transport via ABC system, encoded by Paraclostridium_bifermentans_WYM__.RAST.CDS.2728. MetaNetX MNXR27598.
- butanesulfonate [extracellular space] + ATP [cytosol] + Water [cytosol] -> butanesulfonate [cytosol] + ADP [cytosol] + proton [cytosol] + hydrogenphosphate [cytosol]. butanesulfonate transport via ABC system, encoded by unknown genes and Paraclostridium_bifermentans_WYM__.RAST.CDS.1781. MetaNetX MNXR55116.
- calcium(2+) [extracellular space] + proton [cytosol] -> calcium(2+) [cytosol] + proton [extracellular space]. Calcium transport via proton antiport, irreversible, encoded by Paraclostridium_bifermentans_WYM__.RAST.CDS.3314. MetaNetX MNXR1036.
- Cob(I)alamin [extracellular space] + ATP [cytosol] + Water [cytosol] -> Cob(I)alamin [cytosol] + ADP [cytosol] + proton [cytosol] + hydrogenphosphate [cytosol]. Cob(1)alamin transport via ABC system (EC 3.6.3.33), encoded by unknown gene and (Paraclostridium_bifermentans_WYM__.RAST.CDS.2392 or Paraclostridium_bifermentans_WYM__.RAST.CDS.2376 or Paraclostridium_bifermentans_WYM__.RAST.CDS.1662) and (Paraclostridium_bifermentans_WYM__.RAST.CDS.2375 or Paraclostridium_bifermentans_WYM__.RAST.CDS.2393 or Paraclostridium_bifermentans_WYM__.RAST.CDS.1663) and (Paraclostridium_bifermentans_WYM__.RAST.CDS.2394 or Paraclostridium_bifermentans_WYM__.RAST.CDS.2374). MetaNetX MNXR81871.
- L-cysteinylglycine [extracellular space] + ATP [cytosol] + Water [cytosol] -> ADP [cytosol] + L-cysteinylglycine [cytosol] + proton [cytosol] + hydrogenphosphate [cytosol]. L-cysteinylglycine transport via ABC system, encoded by Paraclostridium_bifermentans_WYM__.RAST.CDS.2009 or Paraclostridium_bifermentans_WYM__.RAST.CDS.3027 or Paraclostridium_bifermentans_WYM__.RAST.CDS.3029 or Paraclostridium_bifermentans_WYM__.RAST.CDS.2011 or Paraclostridium_bifermentans_WYM__.RAST.CDS.3028 or Paraclostridium_bifermentans_WYM__.RAST.CDS.2010 or Paraclostridium_bifermentans_WYM__.RAST.CDS.3242 or Paraclostridium_bifermentans_WYM__.RAST.CDS.2725 or Paraclostridium_bifermentans_WYM__.RAST.CDS.2015 or Paraclostridium_bifermentans_WYM__.RAST.CDS.3031 or Paraclostridium_bifermentans_WYM__.RAST.CDS.2014 or Paraclostridium_bifermentans_WYM__.RAST.CDS.2154 or Paraclostridium_bifermentans_WYM__.RAST.CDS.1256. MetaNetX MNXR1130.
- Carbon dioxide [extracellular space] <-> Carbon dioxide [cytosol]. CO2 Transporter via Diffusion, no gene assigned. MetaNetX MNXR96810.
- Cytidine [extracellular space] + proton [extracellular space] <-> Cytidine [cytosol] + proton [cytosol]. Cytidine Transport in via Proton Symport, Reversible, encoded by Paraclostridium_bifermentans_WYM__.RAST.CDS.3270 or Paraclostridium_bifermentans_WYM__.RAST.CDS.2217. MetaNetX MNXR1379.
- 2-deoxyadenosine [extracellular space] + proton [extracellular space] <-> 2-deoxyadenosine [cytosol] + proton [cytosol]. deoxyadenosine transport in via proton symport reversible, encoded by unknown gene and (Paraclostridium_bifermentans_WYM__.RAST.CDS.2217 or Paraclostridium_bifermentans_WYM__.RAST.CDS.3270). MetaNetX MNXR1406.
- Deoxycytidine [extracellular space] + proton [extracellular space] <-> Deoxycytidine [cytosol] + proton [cytosol]. deoxycytidine transport in via proton symport reversible, encoded by Paraclostridium_bifermentans_WYM__.RAST.CDS.2217 or Paraclostridium_bifermentans_WYM__.RAST.CDS.3270. MetaNetX MNXR1480.
- Deoxyguanosine [extracellular space] + proton [extracellular space] -> Deoxyguanosine [cytosol] + proton [cytosol]. deoxyguanosine transport in via proton symport, encoded by Paraclostridium_bifermentans_WYM__.RAST.CDS.3270 or Paraclostridium_bifermentans_WYM__.RAST.CDS.2217. MetaNetX MNXR1529.
- Deoxyinosine [extracellular space] + proton [extracellular space] -> Deoxyinosine [cytosol] + proton [cytosol]. deoxyinosine transport in via proton symport, encoded by Paraclostridium_bifermentans_WYM__.RAST.CDS.3270 or Paraclostridium_bifermentans_WYM__.RAST.CDS.2217. MetaNetX MNXR1603.
- 2-deoxy-D-ribose [extracellular space] + ATP [cytosol] + Water [cytosol] -> ADP [cytosol] + 2-deoxy-D-ribose [cytosol] + proton [cytosol] + hydrogenphosphate [cytosol]. Deoxyribose transport via ABC system, encoded by (Paraclostridium_bifermentans_WYM__.RAST.CDS.1319 or Paraclostridium_bifermentans_WYM__.RAST.CDS.1376) and Paraclostridium_bifermentans_WYM__.RAST.CDS.1373 and Paraclostridium_bifermentans_WYM__.RAST.CDS.1374 and Paraclostridium_bifermentans_WYM__.RAST.CDS.1375. MetaNetX MNXR53371.
- Deoxyuridine [extracellular space] + proton [extracellular space] -> Deoxyuridine [cytosol] + proton [cytosol]. deoxyuridine transport in via proton symport, encoded by Paraclostridium_bifermentans_WYM__.RAST.CDS.2217 or Paraclostridium_bifermentans_WYM__.RAST.CDS.3270. MetaNetX MNXR1815.
- D-lactate [extracellular space] + proton [extracellular space] <-> proton [cytosol] + D-lactate [cytosol]. D-Lactate Transport via Proton Symport, no gene assigned. MetaNetX MNXR97838.
- Ethanolamine [extracellular space] + proton [extracellular space] -> Ethanolamine [cytosol] + proton [cytosol]. Ethanolamine transport in via proton symport, encoded by Paraclostridium_bifermentans_WYM__.RAST.CDS.519. MetaNetX MNXR1925.
- ethanesulfonate [extracellular space] + ATP [cytosol] + Water [cytosol] -> ethanesulfonate [cytosol] + ADP [cytosol] + proton [cytosol] + hydrogenphosphate [cytosol]. ethanesulfonate transport via ABC system, encoded by Paraclostridium_bifermentans_WYM__.RAST.CDS.1781 and unknown genes. MetaNetX MNXR68817.
- Ethanol [extracellular space] + proton [extracellular space] <-> Ethanol [cytosol] + proton [cytosol]. ethanol reversible transport via proton symport, no gene assigned.
- Formate [extracellular space] + proton [extracellular space] <-> Formate [cytosol] + proton [cytosol]. formate transport in via proton symport, encoded by Paraclostridium_bifermentans_WYM__.RAST.CDS.2022 or Paraclostridium_bifermentans_WYM__.RAST.CDS.173 or Paraclostridium_bifermentans_WYM__.RAST.CDS.2023. MetaNetX MNXR2278.
- ATP [cytosol] + Glycyl-L-asparagine [extracellular space] + Water [cytosol] -> ADP [cytosol] + Glycyl-L-asparagine [cytosol] + proton [cytosol] + hydrogenphosphate [cytosol]. Glycyl-L-asparagine transport via ABC system, encoded by Paraclostridium_bifermentans_WYM__.RAST.CDS.2009 or Paraclostridium_bifermentans_WYM__.RAST.CDS.3027 or Paraclostridium_bifermentans_WYM__.RAST.CDS.3029 or Paraclostridium_bifermentans_WYM__.RAST.CDS.2011 or Paraclostridium_bifermentans_WYM__.RAST.CDS.2010 or Paraclostridium_bifermentans_WYM__.RAST.CDS.3028 or Paraclostridium_bifermentans_WYM__.RAST.CDS.3242 or Paraclostridium_bifermentans_WYM__.RAST.CDS.1256 or Paraclostridium_bifermentans_WYM__.RAST.CDS.2014 or Paraclostridium_bifermentans_WYM__.RAST.CDS.2154 or Paraclostridium_bifermentans_WYM__.RAST.CDS.2015 or Paraclostridium_bifermentans_WYM__.RAST.CDS.3031 or Paraclostridium_bifermentans_WYM__.RAST.CDS.2725. MetaNetX MNXR66738.
- ATP [cytosol] + Glycyl-L-aspartate [extracellular space] + Water [cytosol] -> ADP [cytosol] + Glycyl-L-aspartate [cytosol] + proton [cytosol] + hydrogenphosphate [cytosol]. Glycyl-L-aspartate transport via ABC system, encoded by Paraclostridium_bifermentans_WYM__.RAST.CDS.2009 or Paraclostridium_bifermentans_WYM__.RAST.CDS.3027 or Paraclostridium_bifermentans_WYM__.RAST.CDS.3029 or Paraclostridium_bifermentans_WYM__.RAST.CDS.2011 or Paraclostridium_bifermentans_WYM__.RAST.CDS.3028 or Paraclostridium_bifermentans_WYM__.RAST.CDS.2010 or Paraclostridium_bifermentans_WYM__.RAST.CDS.3242 or Paraclostridium_bifermentans_WYM__.RAST.CDS.2015 or Paraclostridium_bifermentans_WYM__.RAST.CDS.3031 or Paraclostridium_bifermentans_WYM__.RAST.CDS.2725 or Paraclostridium_bifermentans_WYM__.RAST.CDS.1256 or Paraclostridium_bifermentans_WYM__.RAST.CDS.2014 or Paraclostridium_bifermentans_WYM__.RAST.CDS.2154. MetaNetX MNXR66732.
- Glycerol 3-phosphate [extracellular space] + proton [extracellular space] <-> Glycerol 3-phosphate [cytosol] + proton [cytosol]. glycerol-3-phosphate transport in via proton symport, encoded by Paraclostridium_bifermentans_WYM__.RAST.CDS.1325. MetaNetX MNXR27795.
- Glycerol [cytosol] <-> Glycerol [extracellular space]. Glycerol Transport via Channel, encoded by Paraclostridium_bifermentans_WYM__.RAST.CDS.1317 or Paraclostridium_bifermentans_WYM__.RAST.CDS.6. MetaNetX MNXR100343.
- ATP [cytosol] + Glycyl-L-glutamine [extracellular space] + Water [cytosol] -> ADP [cytosol] + Glycyl-L-glutamine [cytosol] + proton [cytosol] + hydrogenphosphate [cytosol]. Glycyl-L-glutamine transport via ABC system, encoded by Paraclostridium_bifermentans_WYM__.RAST.CDS.2009 or Paraclostridium_bifermentans_WYM__.RAST.CDS.3027 or Paraclostridium_bifermentans_WYM__.RAST.CDS.2011 or Paraclostridium_bifermentans_WYM__.RAST.CDS.3029 or Paraclostridium_bifermentans_WYM__.RAST.CDS.2010 or Paraclostridium_bifermentans_WYM__.RAST.CDS.3028 or Paraclostridium_bifermentans_WYM__.RAST.CDS.3242 or Paraclostridium_bifermentans_WYM__.RAST.CDS.2014 or Paraclostridium_bifermentans_WYM__.RAST.CDS.2154 or Paraclostridium_bifermentans_WYM__.RAST.CDS.1256 or Paraclostridium_bifermentans_WYM__.RAST.CDS.2725 or Paraclostridium_bifermentans_WYM__.RAST.CDS.2015 or Paraclostridium_bifermentans_WYM__.RAST.CDS.3031. MetaNetX MNXR66739.
- ATP [cytosol] + Glycyl-L-glutamate [extracellular space] + Water [cytosol] -> ADP [cytosol] + Glycyl-L-glutamate [cytosol] + proton [cytosol] + hydrogenphosphate [cytosol]. Glycyl-L-glutamate transport via ABC system, encoded by Paraclostridium_bifermentans_WYM__.RAST.CDS.2009 or Paraclostridium_bifermentans_WYM__.RAST.CDS.3027 or Paraclostridium_bifermentans_WYM__.RAST.CDS.2011 or Paraclostridium_bifermentans_WYM__.RAST.CDS.3029 or Paraclostridium_bifermentans_WYM__.RAST.CDS.2010 or Paraclostridium_bifermentans_WYM__.RAST.CDS.3028 or Paraclostridium_bifermentans_WYM__.RAST.CDS.3242 or Paraclostridium_bifermentans_WYM__.RAST.CDS.2014 or Paraclostridium_bifermentans_WYM__.RAST.CDS.2154 or Paraclostridium_bifermentans_WYM__.RAST.CDS.1256 or Paraclostridium_bifermentans_WYM__.RAST.CDS.2725 or Paraclostridium_bifermentans_WYM__.RAST.CDS.2015 or Paraclostridium_bifermentans_WYM__.RAST.CDS.3031. MetaNetX MNXR66729.
- Glycylleucine [extracellular space] + proton [extracellular space] -> Glycylleucine [cytosol] + proton [cytosol]. Transport of Glycylleucine by the Apical Pept1 Amino Acid Transporters, encoded by Paraclostridium_bifermentans_WYM__.RAST.CDS.2009 or Paraclostridium_bifermentans_WYM__.RAST.CDS.3027 or Paraclostridium_bifermentans_WYM__.RAST.CDS.3029 or Paraclostridium_bifermentans_WYM__.RAST.CDS.2011 or Paraclostridium_bifermentans_WYM__.RAST.CDS.3028 or Paraclostridium_bifermentans_WYM__.RAST.CDS.2010 or Paraclostridium_bifermentans_WYM__.RAST.CDS.3242 or Paraclostridium_bifermentans_WYM__.RAST.CDS.2015 or Paraclostridium_bifermentans_WYM__.RAST.CDS.3031 or Paraclostridium_bifermentans_WYM__.RAST.CDS.2725 or Paraclostridium_bifermentans_WYM__.RAST.CDS.1256 or Paraclostridium_bifermentans_WYM__.RAST.CDS.2014 or Paraclostridium_bifermentans_WYM__.RAST.CDS.2154. MetaNetX MNXR100350.
- Glycylleucine + Water <-> Glycine + L-leucine in the cytosol. Hydrolysis of Glycylleucine (EC 3.4.11.2), encoded by Paraclostridium_bifermentans_WYM__.RAST.CDS.2439 or Paraclostridium_bifermentans_WYM__.RAST.CDS.252 or Paraclostridium_bifermentans_WYM__.RAST.CDS.894 or Paraclostridium_bifermentans_WYM__.RAST.CDS.2908 or Paraclostridium_bifermentans_WYM__.RAST.CDS.1033 or Paraclostridium_bifermentans_WYM__.RAST.CDS.2541 or Paraclostridium_bifermentans_WYM__.RAST.CDS.78. MetaNetX MNXR100349.
- Glycylproline + Water <-> L-proline + Glycine in the cytosol. Hydrolysis of Prolylglycine (EC 3.4.13.18), encoded by Paraclostridium_bifermentans_WYM__.RAST.CDS.252 or Paraclostridium_bifermentans_WYM__.RAST.CDS.2439 or Paraclostridium_bifermentans_WYM__.RAST.CDS.894 or Paraclostridium_bifermentans_WYM__.RAST.CDS.1033 or Paraclostridium_bifermentans_WYM__.RAST.CDS.2908 or Paraclostridium_bifermentans_WYM__.RAST.CDS.2541 or Paraclostridium_bifermentans_WYM__.RAST.CDS.78. MetaNetX MNXR100360.
- Glycine [extracellular space] + Sodium [extracellular space] <-> Glycine [cytosol] + Sodium [cytosol]. glycine reversible transport via sodium symport, encoded by Paraclostridium_bifermentans_WYM__.RAST.CDS.2288 or Paraclostridium_bifermentans_WYM__.RAST.CDS.2411. MetaNetX MNXR2779.
- L-proline [extracellular space] <-> L-proline [cytosol]. Transport of Proline via Pat4, encoded by Paraclostridium_bifermentans_WYM__.RAST.CDS.2555. MetaNetX MNXR4457.
- ATP [cytosol] + Glycyl-L-methionine [extracellular space] + Water [cytosol] -> ADP [cytosol] + Glycyl-L-methionine [cytosol] + proton [cytosol] + hydrogenphosphate [cytosol]. Glycyl-L-methionine transport via ABC system, encoded by Paraclostridium_bifermentans_WYM__.RAST.CDS.3027 or Paraclostridium_bifermentans_WYM__.RAST.CDS.2009 or Paraclostridium_bifermentans_WYM__.RAST.CDS.2011 or Paraclostridium_bifermentans_WYM__.RAST.CDS.3029 or Paraclostridium_bifermentans_WYM__.RAST.CDS.3028 or Paraclostridium_bifermentans_WYM__.RAST.CDS.2010 or Paraclostridium_bifermentans_WYM__.RAST.CDS.3242 or Paraclostridium_bifermentans_WYM__.RAST.CDS.1256 or Paraclostridium_bifermentans_WYM__.RAST.CDS.2014 or Paraclostridium_bifermentans_WYM__.RAST.CDS.2154 or Paraclostridium_bifermentans_WYM__.RAST.CDS.2015 or Paraclostridium_bifermentans_WYM__.RAST.CDS.3031 or Paraclostridium_bifermentans_WYM__.RAST.CDS.2725. MetaNetX MNXR66730.
- ATP [cytosol] + Glycylphenylalanine [extracellular space] + Water [cytosol] -> ADP [cytosol] + Glycylphenylalanine [cytosol] + proton [cytosol] + hydrogenphosphate [cytosol]. Glycyl-L-phenylalanine transport via ABC system, encoded by Paraclostridium_bifermentans_WYM__.RAST.CDS.3027 or Paraclostridium_bifermentans_WYM__.RAST.CDS.2009 or Paraclostridium_bifermentans_WYM__.RAST.CDS.2011 or Paraclostridium_bifermentans_WYM__.RAST.CDS.3029 or Paraclostridium_bifermentans_WYM__.RAST.CDS.3028 or Paraclostridium_bifermentans_WYM__.RAST.CDS.2010 or Paraclostridium_bifermentans_WYM__.RAST.CDS.3242 or Paraclostridium_bifermentans_WYM__.RAST.CDS.3031 or Paraclostridium_bifermentans_WYM__.RAST.CDS.2015 or Paraclostridium_bifermentans_WYM__.RAST.CDS.2725 or Paraclostridium_bifermentans_WYM__.RAST.CDS.1256 or Paraclostridium_bifermentans_WYM__.RAST.CDS.2154 or Paraclostridium_bifermentans_WYM__.RAST.CDS.2014. MetaNetX MNXR29610.
- ATP [cytosol] + Glycylproline [extracellular space] + Water [cytosol] -> ADP [cytosol] + Glycylproline [cytosol] + proton [cytosol] + hydrogenphosphate [cytosol]. Glycyl-L-proline transport via ABC system, encoded by Paraclostridium_bifermentans_WYM__.RAST.CDS.3027 or Paraclostridium_bifermentans_WYM__.RAST.CDS.2009 or Paraclostridium_bifermentans_WYM__.RAST.CDS.2011 or Paraclostridium_bifermentans_WYM__.RAST.CDS.3029 or Paraclostridium_bifermentans_WYM__.RAST.CDS.2010 or Paraclostridium_bifermentans_WYM__.RAST.CDS.3028 or Paraclostridium_bifermentans_WYM__.RAST.CDS.3242 or Paraclostridium_bifermentans_WYM__.RAST.CDS.2015 or Paraclostridium_bifermentans_WYM__.RAST.CDS.3031 or Paraclostridium_bifermentans_WYM__.RAST.CDS.2725 or Paraclostridium_bifermentans_WYM__.RAST.CDS.1256 or Paraclostridium_bifermentans_WYM__.RAST.CDS.2014 or Paraclostridium_bifermentans_WYM__.RAST.CDS.2154. MetaNetX MNXR27780.
- Water [extracellular space] <-> Water [cytosol]. H2O Transport via Diffusion, no gene assigned. MetaNetX MNXR98641.
- Hg2+ [cytosol] + ATP [cytosol] + Water [cytosol] -> ADP [cytosol] + proton [cytosol] + Hg2+ [extracellular space] + hydrogenphosphate [cytosol]. Mercury (Hg+2) ABC transporter, encoded by Paraclostridium_bifermentans_WYM__.RAST.CDS.3224 or Paraclostridium_bifermentans_WYM__.RAST.CDS.352 or Paraclostridium_bifermentans_WYM__.RAST.CDS.3034. MetaNetX MNXR2956.
- Hypoxanthine [extracellular space] -> Hypoxanthine [cytosol]. Hypoxanthine transport irreversible, encoded by Paraclostridium_bifermentans_WYM__.RAST.CDS.746 or Paraclostridium_bifermentans_WYM__.RAST.CDS.1191 or Paraclostridium_bifermentans_WYM__.RAST.CDS.394 or Paraclostridium_bifermentans_WYM__.RAST.CDS.392.
- proton [extracellular space] + Indole [extracellular space] <-> Indole [cytosol] + proton [cytosol]. Indole transport via proton symport, reversible, no gene assigned. MetaNetX MNXR3104.
- ATP [cytosol] + Water [cytosol] + Isethionic acid [extracellular space] -> Isethionic acid [cytosol] + ADP [cytosol] + proton [cytosol] + hydrogenphosphate [cytosol]. isethionate transport via ABC system, encoded by unknown genes and Paraclostridium_bifermentans_WYM__.RAST.CDS.1781. MetaNetX MNXR3136.
- proton [extracellular space] + Isobutyrate, 2-Methylpropanoate [extracellular space] <-> Isobutyrate, 2-Methylpropanoate [cytosol] + proton [cytosol]. Isobutyrate transport via proton symport, no gene assigned.
- proton [extracellular space] + Isocaproate [extracellular space] <-> Isocaproate [cytosol] + proton [cytosol]. Isocaproate transport via proton symport, no gene assigned.
- proton [extracellular space] + Isovalerate, 3-Methylbutanoate [extracellular space] <-> Isovalerate, 3-Methylbutanoate [cytosol] + proton [cytosol]. Isovalerate transport via proton symport, no gene assigned.
- proton [extracellular space] + L-lysine [extracellular space] <-> proton [cytosol] + L-lysine [cytosol]. L-lysine reversible transport via proton symport, encoded by Paraclostridium_bifermentans_WYM__.RAST.CDS.1455. MetaNetX MNXR3355.
- proton [extracellular space] + L-lactate [extracellular space] <-> proton [cytosol] + L-lactate [cytosol]. L-Lactate Reversible Transport via Proton Symport, no gene assigned. MetaNetX MNXR101277.
- ATP [cytosol] + Water [cytosol] + L-methionyl-L-alanine [extracellular space] -> ADP [cytosol] + proton [cytosol] + L-methionyl-L-alanine [cytosol] + hydrogenphosphate [cytosol]. L-methionyl-L-alanine transport via ABC system, encoded by Paraclostridium_bifermentans_WYM__.RAST.CDS.3027 or Paraclostridium_bifermentans_WYM__.RAST.CDS.2009 or Paraclostridium_bifermentans_WYM__.RAST.CDS.2011 or Paraclostridium_bifermentans_WYM__.RAST.CDS.3029 or Paraclostridium_bifermentans_WYM__.RAST.CDS.3028 or Paraclostridium_bifermentans_WYM__.RAST.CDS.2010 or Paraclostridium_bifermentans_WYM__.RAST.CDS.3242 or Paraclostridium_bifermentans_WYM__.RAST.CDS.1256 or Paraclostridium_bifermentans_WYM__.RAST.CDS.2014 or Paraclostridium_bifermentans_WYM__.RAST.CDS.2154 or Paraclostridium_bifermentans_WYM__.RAST.CDS.2015 or Paraclostridium_bifermentans_WYM__.RAST.CDS.3031 or Paraclostridium_bifermentans_WYM__.RAST.CDS.2725. MetaNetX MNXR79907.
- Menaquinone 7 [extracellular space] -> Menaquinone 7 [cytosol]. Menaquinone secretion (menaquinone 7), no gene assigned. MetaNetX MNXR80882.
- Nicotinate [cytosol] + proton [cytosol] <-> proton [extracellular space] + Nicotinate [extracellular space]. Nicotinic acid transport by proton symport reversible, no gene assigned.
- proton [extracellular space] + Sodium [cytosol] <-> proton [cytosol] + Sodium [extracellular space]. Sodium Proton Antiporter (H:Na Is 1:1), encoded by Paraclostridium_bifermentans_WYM__.RAST.CDS.3395 or Paraclostridium_bifermentans_WYM__.RAST.CDS.1173 or Paraclostridium_bifermentans_WYM__.RAST.CDS.2614 or Paraclostridium_bifermentans_WYM__.RAST.CDS.2615 or Paraclostridium_bifermentans_WYM__.RAST.CDS.3053 or ((Paraclostridium_bifermentans_WYM__.RAST.CDS.3053 or Paraclostridium_bifermentans_WYM__.RAST.CDS.2614 or Paraclostridium_bifermentans_WYM__.RAST.CDS.2615) and (Paraclostridium_bifermentans_WYM__.RAST.CDS.1179 or Paraclostridium_bifermentans_WYM__.RAST.CDS.1873 or Paraclostridium_bifermentans_WYM__.RAST.CDS.1461)). MetaNetX MNXR101803.
- Ammonium [extracellular space] <-> Ammonium [cytosol]. Transport of Ammonium ion (EC 3.2.1.18), no gene assigned. MetaNetX MNXR82602.
- O2 [extracellular space] -> O2 [cytosol]. O2 transport in via diffusion, no gene assigned.
- Lead [cytosol] + ATP [cytosol] + Water [cytosol] -> ADP [cytosol] + proton [cytosol] + Lead [extracellular space] + hydrogenphosphate [cytosol]. Lead (Pb+2) ABC transporter, encoded by Paraclostridium_bifermentans_WYM__.RAST.CDS.3224 or Paraclostridium_bifermentans_WYM__.RAST.CDS.352 or Paraclostridium_bifermentans_WYM__.RAST.CDS.3034. MetaNetX MNXR94339.
- 3 Sodium [extracellular space] + hydrogenphosphate [extracellular space] -> 3 Sodium [cytosol] + hydrogenphosphate [cytosol]. PIt7ir, encoded by Paraclostridium_bifermentans_WYM__.RAST.CDS.3302 or Paraclostridium_bifermentans_WYM__.RAST.CDS.1698 or Paraclostridium_bifermentans_WYM__.RAST.CDS.2067 or Paraclostridium_bifermentans_WYM__.RAST.CDS.1881.
- Sodium [extracellular space] + (R)-Pantothenate [extracellular space] -> Sodium [cytosol] + (R)-Pantothenate [cytosol]. Pantothenate sodium symporter, encoded by Paraclostridium_bifermentans_WYM__.RAST.CDS.2605. MetaNetX MNXR103054.
- proton [cytosol] + Propionate [cytosol] <-> proton [extracellular space] + Propionate [extracellular space]. Propionate transport via proton symport reversible, no gene assigned.
- proton [extracellular space] + L-proline [extracellular space] -> proton [cytosol] + L-proline [cytosol]. L proline transport in via proton symport, no gene assigned.
- ATP [cytosol] + Water [cytosol] + D-ribose [cytosol] -> ADP [cytosol] + proton [cytosol] + hydrogenphosphate [cytosol] + D-ribose [extracellular space]. D-ribose transport out via ABC system, encoded by (Paraclostridium_bifermentans_WYM__.RAST.CDS.1376 or Paraclostridium_bifermentans_WYM__.RAST.CDS.1319) and Paraclostridium_bifermentans_WYM__.RAST.CDS.1373 and Paraclostridium_bifermentans_WYM__.RAST.CDS.1374 and Paraclostridium_bifermentans_WYM__.RAST.CDS.1375. MetaNetX MNXR69860.
- proton [extracellular space] + Riboflavin [extracellular space] <-> proton [cytosol] + Riboflavin [cytosol]. riboflavin transport in via proton symport reversible, encoded by Paraclostridium_bifermentans_WYM__.RAST.CDS.560. MetaNetX MNXR4624.
- ATP [cytosol] + Water [cytosol] + Siroheme [extracellular space] -> Siroheme [cytosol] + ADP [cytosol] + proton [cytosol] + hydrogenphosphate [cytosol]. Siroheme transport via ABC system, no gene assigned.
- proton [extracellular space] + Succinate [extracellular space] <-> proton [cytosol] + Succinate [cytosol]. succinate transport via proton symport, no gene assigned. MetaNetX MNXR4949.
- ATP [cytosol] + Water [cytosol] + sulfoacetate [extracellular space] -> sulfoacetate [cytosol] + ADP [cytosol] + proton [cytosol] + hydrogenphosphate [cytosol]. sulfoacetate transport via ABC system, encoded by Paraclostridium_bifermentans_WYM__.RAST.CDS.1781 and unknown genes. MetaNetX MNXR4964.
- proton [extracellular space] + Thymidine [extracellular space] <-> Thymidine [cytosol] + proton [cytosol]. Thymidine Transport in via Proton Symport Reversible, encoded by Paraclostridium_bifermentans_WYM__.RAST.CDS.3270 or Paraclostridium_bifermentans_WYM__.RAST.CDS.2217. MetaNetX MNXR5042.
- proton [cytosol] + Thiamin [extracellular space] <-> Thiamin [cytosol] + proton [extracellular space]. Thiamine Transport in via Proton Antiport, no gene assigned. MetaNetX MNXR104829.
- proton [extracellular space] + Uridine [extracellular space] <-> proton [cytosol] + Uridine [cytosol]. Uridine Transport in via Proton Symport Reversible, encoded by Paraclostridium_bifermentans_WYM__.RAST.CDS.2217 or Paraclostridium_bifermentans_WYM__.RAST.CDS.3270. MetaNetX MNXR5310.
- L-glutamate [extracellular space] + Sodium [extracellular space] -> L-glutamate [cytosol] + Sodium [cytosol]. Major Facilitator (Mfs) Tcdb:2.A.18.6.3, encoded by Paraclostridium_bifermentans_WYM__.RAST.CDS.320 or Paraclostridium_bifermentans_WYM__.RAST.CDS.2271 or Paraclostridium_bifermentans_WYM__.RAST.CDS.1577 or Paraclostridium_bifermentans_WYM__.RAST.CDS.1435 or Paraclostridium_bifermentans_WYM__.RAST.CDS.2820 or Paraclostridium_bifermentans_WYM__.RAST.CDS.2310 or Paraclostridium_bifermentans_WYM__.RAST.CDS.2913 or Paraclostridium_bifermentans_WYM__.RAST.CDS.1576 or Paraclostridium_bifermentans_WYM__.RAST.CDS.1298 or Paraclostridium_bifermentans_WYM__.RAST.CDS.2260.
- Chloride [extracellular space] <-> Chloride [cytosol]. Major Facilitator(MFS) TCDB:2.A.1.14.6, encoded by Paraclostridium_bifermentans_WYM__.RAST.CDS.3172. MetaNetX MNXR1218.
- ATP [cytosol] + Water [cytosol] + potassium [extracellular space] -> potassium [cytosol] + ADP [cytosol] + proton [extracellular space] + hydrogenphosphate [cytosol]. H+/K+ Gastric/Non-Gastric P-ATPase And ABC ATPase (EC 3.6.3.10, 3.6.3.12), encoded by Paraclostridium_bifermentans_WYM__.RAST.CDS.2926 or Paraclostridium_bifermentans_WYM__.RAST.CDS.2925 or Paraclostridium_bifermentans_WYM__.RAST.CDS.2927. MetaNetX MNXR100657.
- potassium [extracellular space] <-> potassium [cytosol]. potassium transport via uniport reversible (facilitated diffusion), no gene assigned. MetaNetX MNXR3189.
- proton [extracellular space] + potassium [cytosol] -> proton [cytosol] + potassium [extracellular space]. potassium proton antiporter irreversible, encoded by Paraclostridium_bifermentans_WYM__.RAST.CDS.70 or Paraclostridium_bifermentans_WYM__.RAST.CDS.71.